bin1 (pavan-kumar-s/community_modelling): glycolysis IV (plant cytosol)
Organism: an organism or community that the file does not name
37 reactions and 23 genes.

reaction | equation | compartment | EC | gene rule | PMID
2-phospho-D-glycerate hydro-lyase (phosphoenolpyruvate-forming) | 2-Phospho-D-glycerate ⇌ H2O + Phosphoenolpyruvate | cytosol | 4.2.1.11 | NODE_2_188124_186829 | -
ATP:pyruvate 2-O-phosphotransferase | H+ + ADP + Phosphoenolpyruvate → Pyruvate + ATP | cytosol | 2.7.1.40 | NODE_1_1493765_1495159 or NODE_1_429451_428036 | -
GTP:pyruvate 2-O-phosphotransferase | H+ + Phosphoenolpyruvate + GDP → Pyruvate + GTP | cytosol | 2.7.1.40 | NODE_1_1493765_1495159 or NODE_1_429451_428036 | -
CTP:pyruvate 2-O-phosphotransferase | H+ + Phosphoenolpyruvate + CDP → Pyruvate + CTP | cytosol | 2.7.1.40 | NODE_1_1493765_1495159 or NODE_1_429451_428036 | -
CTP:D-fructose-6-phosphate 1-phosphotransferase | CTP + D-fructose-6-phosphate → H+ + CDP + D-fructose-1,6-bisphosphate | cytosol | 2.7.1.11 | NODE_35_35217_34258 | -
D-fructose-1,6-bisphosphate D-glyceraldehyde-3-phosphate-lyase (glycerone-phosphate-forming) | D-fructose-1,6-bisphosphate ⇌ Glycerone-phosphate + Glyceraldehyde3-phosphate | cytosol | 4.1.2.13, 4.1.2.7 | NODE_1_242092_243141 | -
D-glyceraldehyde-3-phosphate aldose-ketose-isomerase | Glyceraldehyde3-phosphate ⇌ Glycerone-phosphate | cytosol | 5.3.1.1 | NODE_11_130867_131601 | -
Sedoheptulose 1,7-bisphosphate D-glyceraldehyde-3-phosphate-lyase | Sedoheptulose 1,7-bisphosphate ⇌ Glycerone-phosphate + D-Erythrose4-phosphate | cytosol | 4.1.2.13, 4.1.2.7 | NODE_1_242092_243141 | -
D-Fructose 1-phosphate D-glyceraldehyde-3-phosphate-lyase | D-fructose-1-phosphate ⇌ Glycerone-phosphate + D-Glyceraldehyde | cytosol | 4.1.2.13, 4.1.2.7 | NODE_1_242092_243141 | -
beta-D-fructose-1,6-bisphosphate D-glyceraldehyde-3-phosphate-lyase (glycerone-phosphate-forming) | 1,6-di-O-phosphonato-beta-D-fructofuranose ⇌ Glycerone-phosphate + Glyceraldehyde3-phosphate | cytosol | 4.1.2.13, 4.1.2.7 | NODE_1_242092_243141 | -
D-glyceraldehyde 3-phosphate:NADP+ oxidoreductase | H2O + NADP + Glyceraldehyde3-phosphate → 2 H+ + NADPH + 3-Phosphoglycerate | cytosol | 1.2.1.9 | NODE_1_904076_902664 or NODE_1_812523_814019 or NODE_18_48292_49734 or NODE_18_38505_39989 or NODE_2_480556_482028 or NODE_2_403450_401999 or NODE_3_53840_52395 or NODE_3_359885_358416 or NODE_5_69313_67862 | -
ATP:3-phospho-D-glycerate 1-phosphotransferase | ATP + 3-Phosphoglycerate ⇌ ADP + 1,3-Bisphospho-D-glycerate | cytosol | 2.7.2.3 | NODE_2_394053_392893 | -
D-Glyceraldehyde-3-phosphate:NAD+ oxidoreductase(phosphorylating) | Phosphate + NAD + Glyceraldehyde3-phosphate ⇌ H+ + NADH + 1,3-Bisphospho-D-glycerate | cytosol | 1.2.1.12 | NODE_1_591675_590704 or NODE_1_852954_851965 or NODE_2_395124_394114 | -
2-Phospho-D-glycerate 2,3-phosphomutase | 2-Phospho-D-glycerate ⇌ 3-Phosphoglycerate | cytosol | 5.4.2.12 | NODE_11_88425_89966 or NODE_12_5776_5069 or NODE_8_23679_22138 | -
CTP:Sedoheptulose 7-phosphate 1-phosphotransferase | CTP + Sedoheptulose7-phosphate → H+ + CDP + Sedoheptulose 1,7-bisphosphate | cytosol | 2.7.1.11 | NODE_35_35217_34258 | -
CTP:D-Tagatose 6-phosphate 1-phosphotransferase | CTP + D-Tagatose 6-phosphate → H+ + CDP + D-Tagatose 1,6-biphosphate | cytosol | 2.7.1.11 | NODE_35_35217_34258 | -
CTP:D-fructose-6-phosphate 1-phosphotransferase | CTP + 6-O-phosphonato-beta-D-fructofuranose → H+ + CDP + 1,6-di-O-phosphonato-beta-D-fructofuranose | cytosol | 2.7.1.11 | NODE_35_35217_34258 | -
UTP:pyruvate 2-O-phosphotransferase | H+ + UDP + Phosphoenolpyruvate → Pyruvate + UTP | cytosol | 2.7.1.40 | NODE_1_1493765_1495159 or NODE_1_429451_428036 | -
UTP:D-fructose-6-phosphate 1-phosphotransferase | UTP + D-fructose-6-phosphate → H+ + UDP + D-fructose-1,6-bisphosphate | cytosol | 2.7.1.11 | NODE_35_35217_34258 | -
UTP:Sedoheptulose 7-phosphate 1-phosphotransferase | UTP + Sedoheptulose7-phosphate → H+ + UDP + Sedoheptulose 1,7-bisphosphate | cytosol | 2.7.1.11 | NODE_35_35217_34258 | -
UTP:D-Tagatose 6-phosphate 1-phosphotransferase | UTP + D-Tagatose 6-phosphate → H+ + UDP + D-Tagatose 1,6-biphosphate | cytosol | 2.7.1.11 | NODE_35_35217_34258 | -
UTP:D-fructose-6-phosphate 1-phosphotransferase | UTP + 6-O-phosphonato-beta-D-fructofuranose → H+ + UDP + 1,6-di-O-phosphonato-beta-D-fructofuranose | cytosol | 2.7.1.11 | NODE_35_35217_34258 | -
ITP:pyruvate 2-O-phosphotransferase | H+ + Phosphoenolpyruvate + IDP → Pyruvate + ITP | cytosol | 2.7.1.40 | NODE_1_1493765_1495159 or NODE_1_429451_428036 | -
ITP:D-fructose-6-phosphate 1-phosphotransferase | ITP + D-fructose-6-phosphate → H+ + IDP + D-fructose-1,6-bisphosphate | cytosol | 2.7.1.11 | NODE_35_35217_34258 | -
ITP:Sedoheptulose 7-phosphate 1-phosphotransferase | ITP + Sedoheptulose7-phosphate → H+ + IDP + Sedoheptulose 1,7-bisphosphate | cytosol | 2.7.1.11 | NODE_35_35217_34258 | -
ITP:D-Tagatose 6-phosphate 1-phosphotransferase | ITP + D-Tagatose 6-phosphate → H+ + IDP + D-Tagatose 1,6-biphosphate | cytosol | 2.7.1.11 | NODE_35_35217_34258 | -
ITP:D-fructose-6-phosphate 1-phosphotransferase | ITP + 6-O-phosphonato-beta-D-fructofuranose → H+ + IDP + 1,6-di-O-phosphonato-beta-D-fructofuranose | cytosol | 2.7.1.11 | NODE_35_35217_34258 | -
dATP:pyruvate 2-O-phosphotransferase | H+ + Phosphoenolpyruvate + dADP → Pyruvate + dATP | cytosol | 2.7.1.40 | NODE_1_1493765_1495159 or NODE_1_429451_428036 | -
dGTP:pyruvate 2-O-phosphotransferase | H+ + Phosphoenolpyruvate + dGDP → Pyruvate + dGTP | cytosol | 2.7.1.40 | NODE_1_1493765_1495159 or NODE_1_429451_428036 | -
NTP:pyruvate O2-phosphotransferase | H+ + Phosphoenolpyruvate + NDP → Pyruvate + NTP | cytosol | 2.7.1.40 | NODE_1_1493765_1495159 or NODE_1_429451_428036 | -
ATP:D-fructose-6-phosphate 1-phosphotransferase | ATP + D-fructose-6-phosphate → H+ + ADP + D-fructose-1,6-bisphosphate | cytosol | 2.7.1.11 | NODE_35_35217_34258 | -
diphosphate:D-fructose-6-phosphate 1-phosphotransferase | PPi + D-fructose-6-phosphate → Phosphate + H+ + D-fructose-1,6-bisphosphate | cytosol | 2.7.1.90 | NODE_35_35217_34258 | -
ATP:Sedoheptulose 7-phosphate 1-phosphotransferase | ATP + Sedoheptulose7-phosphate → H+ + ADP + Sedoheptulose 1,7-bisphosphate | cytosol | 2.7.1.11 | NODE_35_35217_34258 | -
ATP:D-tagatose-6-phosphate 1-phosphotransferase | ATP + D-Tagatose 6-phosphate → H+ + ADP + D-Tagatose 1,6-biphosphate | cytosol | 2.7.1.11 | NODE_1_169353_170276 or NODE_35_35217_34258 | -
3-Phospho-D-erythronate hydro-lyase | 3-Phospho-D-erythronate ⇌ H2O + Phosphoenol-4-deoxy-3-tetrulosonate | cytosol | 4.2.1.11 | NODE_2_188124_186829 | -
diphosphate:beta-D-fructose-6-phosphate 1-phosphotransferase | PPi + 6-O-phosphonato-beta-D-fructofuranose → Phosphate + H+ + 1,6-di-O-phosphonato-beta-D-fructofuranose | cytosol | 2.7.1.90 | NODE_35_35217_34258 | -
ATP:D-fructose-6-phosphate 1-phosphotransferase | ATP + 6-O-phosphonato-beta-D-fructofuranose → H+ + ADP + 1,6-di-O-phosphonato-beta-D-fructofuranose | cytosol | 2.7.1.11 | NODE_35_35217_34258 | -